Cardiolipin Biosynthesis CL(i-15:0/a-17:0/18:2(9Z,11Z)/a-25:0) (SMP0422275)

Organism: Mus musculus
Category: Metabolite Pathway / Metabolic

Summary
Cardiolipin (CL) is an important component of the inner mitochondrial membrane where it constitutes about 20% of the total lipid composition. It is essential for the optimal function of numerous enzymes that are involved in mitochondrial energy metabolism (Wikipedia). Cardiolipin biosynthesis occurs mainly in the mitochondria, but there also exists an alternative synthesis route for CDP-diacylglycerol that takes place in the endoplasmic reticulum. This second route may supplement this pathway. All membrane-localized enzymes are coloured dark green in the image. First, dihydroxyacetone phosphate (or glycerone phosphate) from glycolysis is used by the cytosolic enzyme glycerol-3-phosphate dehydrogenase [NAD(+)] to synthesize sn-glycerol 3-phosphate. Second, the mitochondrial outer membrane enzyme glycerol-3-phosphate acyltransferase esterifies an acyl-group to the sn-1 position of sn-glycerol 3-phosphate to form 1-acyl-sn-glycerol 3-phosphate (lysophosphatidic acid or LPA). Third, the enzyme 1-acyl-sn-glycerol-3-phosphate acyltransferase converts LPA into phosphatidic acid (PA or 1,2-diacyl-sn-glycerol 3-phosphate) by esterifying an acyl-group to the sn-2 position of the glycerol backbone. PA is then transferred to the inner mitochondrial membrane to continue cardiolipin synthesis. Fourth, magnesium-dependent phosphatidate cytidylyltransferase catalyzes the conversion of PA into CDP-diacylglycerol. Fifth, CDP-diacylglycerol--glycerol-3-phosphate 3-phosphatidyltransferase synthesizes phosphatidylglycerophosphate (PGP). Sixth, phosphatidylglycerophosphatase and protein-tyrosine phosphatase dephosphorylates PGP to form phosphatidylglycerol (PG). Last, cardiolipin synthase catalyzes the synthesis of cardiolipin by transferring a phosphatidyl group from a second CDP-diacylglycerol to PG. It requires a divalent metal cation cofactor.

References
PMID 3027100, PMID 3755721, PMID 3015943, PMID 1721057, PMID 16682971, PMID 16141072